Monobactam biosynthesis - Psychrobacter sp. PAMC27889
KEGG pathway psyp00261
Organism: Psychrobacter sp. PAMC27889 (Prokaryotes > Bacteria > other Gammaproteobacteria > Psychrobacter)
The steps and any description are KEGG's general ones. This genome's genes are matched to them by orthology.
Only part of this genome's gene assignments is listed here.
Class: Metabolism > Biosynthesis of other secondary metabolites

Reactions:
  L-Aspartate => 4-Phospho-L-aspartate. ATP + L-Aspartate <=> ADP + 4-Phospho-L-aspartate (R00480, EC 2.7.2.4). Catalysed by aspartate kinase: E5677_09005.
  Sulfate => Adenylyl sulfate. ATP + Sulfate <=> Diphosphate + Adenylyl sulfate (R00529, EC 2.7.7.4). Catalysed by sulfate adenylyltransferase: sat (E5677_06460).
  Pyruvate + L-Aspartate 4-semialdehyde => (2S,4S)-4-Hydroxy-2,3,4,5-tetrahydrodipicolinate. L-Aspartate 4-semialdehyde + Pyruvate <=> (2S,4S)-4-Hydroxy-2,3,4,5-tetrahydrodipicolinate + H2O (R10147, EC 4.3.3.7). Catalysed by 4-hydroxy-tetrahydrodipicolinate synthase: dapA (E5677_07480), E5677_12535.
  (2S,4S)-4-Hydroxy-2,3,4,5-tetrahydrodipicolinate => 2,3,4,5-Tetrahydrodipicolinate. 2,3,4,5-Tetrahydrodipicolinate + NAD+ + H2O <=> (2S,4S)-4-Hydroxy-2,3,4,5-tetrahydrodipicolinate + NADH + H+ (R04198, EC 1.17.1.8). Catalysed by 4-hydroxy-tetrahydrodipicolinate reductase: dapB (E5677_13245).
  (2S,4S)-4-Hydroxy-2,3,4,5-tetrahydrodipicolinate => 2,3,4,5-Tetrahydrodipicolinate. 2,3,4,5-Tetrahydrodipicolinate + NADP+ + H2O <=> (2S,4S)-4-Hydroxy-2,3,4,5-tetrahydrodipicolinate + NADPH + H+ (R04199, EC 1.17.1.8). Catalysed by 4-hydroxy-tetrahydrodipicolinate reductase: dapB.

Other genes on the map:
  asd (E5677_09315): aspartate-semialdehyde dehydrogenase [K00133; EC 1.2.1.11]
